R_gnavus (DriesClose/Validation-PaRMMoSaHN): aromatic biogenic amine degradation (bacteria)
Organism: an organism or community that the file does not name
44 reactions and 2 genes.

1. 2,5-dioxopentanoate:NADP+ 5-oxidoreductase, EC 1.2.1.3, 1.1.1.70
   H2O + NADP + 2,5-Dioxopentanoate <=> 2 H+ + 2-Oxoglutarate + NADPH  (cytosol)
   Genes: BPNJPA_14555

2. Acetaldehyde:NAD+ oxidoreductase, EC 1.2.1.3, 1.1.1.70
   H2O + NAD + Acetaldehyde => 2 H+ + NADH + Acetate  (cytosol)
   Genes: BPNJPA_14555

3. 3-aminopropanal:NAD+ oxidoreductase, EC 1.2.1.3, 1.1.1.70
   2 H+ + NADH + beta-Alanine <=> H2O + NAD + 3-Aminopropanal  (cytosol)
   Genes: BPNJPA_14555

4. D-Glyceraldehyde:NAD+ oxidoreductase, EC 1.2.1.3, 1.1.1.70
   H2O + NAD + D-Glyceraldehyde => 2 H+ + NADH + Glycerate  (cytosol)
   Genes: BPNJPA_14555

5. 4-Aminobutyraldehyde:NAD+ oxidoreductase, EC 1.2.1.3, 1.1.1.70
   H2O + NADP + 4-Aminobutanal => 2 H+ + NADPH + GABA  (cytosol)
   Genes: BPNJPA_14555

6. Tryptamine:oxygen oxidoreductase(deaminating)(flavin-containing), EC 1.4.3.4, 1.4.3.9
   H2O + O2 + Tryptamine => H2O2 + NH3 + Indoleacetaldehyde  (cytosol)
   Genes: BPNJPA_01110

7. Indole-3-acetaldehyde:NAD+ oxidoreductase, EC 1.2.1.3, 1.1.1.70
   H2O + NAD + Indoleacetaldehyde <=> 2 H+ + NADH + Indoleacetate  (cytosol)
   Genes: BPNJPA_14555

8. Tyramine:oxygen oxidoreductase(deaminating)(flavin-containing), EC 1.4.3.4, 1.4.3.9
   H2O + O2 + Tyramine => H2O2 + NH3 + 4-Hydroxyphenylacetaldehyde  (cytosol)
   Genes: BPNJPA_01110

9. 4-Hydroxyphenylacetaldehyde:NAD+ oxidoreductase, EC 1.2.1.29
   H2O + NAD + 4-Hydroxyphenylacetaldehyde <=> 2 H+ + NADH + 4-Hydroxyphenylacetate  (cytosol)

10. Aminoacetone:oxygen oxidoreductase(deaminating)(flavin-containing), EC 1.4.3.4, 1.4.3.9
   H2O + O2 + Aminoacetone => H2O2 + NH3 + 2-Oxopropanal  (cytosol)
   Genes: BPNJPA_01110

11. ALDEHYDE DEHYDROGENASE, EC 1.2.1.3, 1.1.1.70
   H2O + NAD + 2-Oxopropanal => 2 H+ + Pyruvate + NADH  (cytosol)
   Genes: BPNJPA_14555

12. 4-[(1R)-2-Amino-1-hydroxyethyl]-1,2-benzenediol:oxygen oxidoreductase(deaminating)(flavin-containing), EC 1.4.3.4, 1.4.3.9
   H2O + O2 + Arterenol => H2O2 + NH3 + 3,4-Dihydroxymandelaldehyde  (cytosol)
   Genes: BPNJPA_01110

13. 3,4-Dihydroxymandelaldehyde:NAD+ oxidoreductase, EC 1.2.1.3, 1.1.1.70
   H2O + NAD + 3,4-Dihydroxymandelaldehyde <=> 2 H+ + NADH + Dihydroxymandelic acid  (cytosol)
   Genes: BPNJPA_14555

14. 4-aminobutanal:NAD+ 1-oxidoreductase, EC 1.2.1.3, 1.1.1.70
   H2O + NAD + 4-Aminobutanal => 2 H+ + NADH + GABA  (cytosol)
   Genes: BPNJPA_14555

15. Phenethylamine:oxygen oxidoreductase (deaminating), EC 1.4.3.4, 1.4.3.9
   H2O + O2 + Phenethylamine => H2O2 + NH3 + alpha-Tolualdehyde  (cytosol)
   Genes: BPNJPA_01110

16. 5-Hydroxytryptamine:oxygen oxidoreductase(deaminating)(flavin-containing), EC 1.4.3.4, 1.4.3.9
   H2O + O2 + Serotonin => H2O2 + NH3 + 5-Hydroxyindoleacetaldehyde  (cytosol)
   Genes: BPNJPA_01110

17. 5-Hydroxyindoleacetaldehyde:NAD+ oxidoreductase, EC 1.2.1.3, 1.1.1.70
   H2O + NAD + 5-Hydroxyindoleacetaldehyde <=> 2 H+ + NADH + 5-Hydroxyindoleacetate  (cytosol)
   Genes: BPNJPA_14555

18. 4-[(1R)-1-Hydroxy-2-(methylamino)ethyl]-1,2-benzenediol:oxygen oxidoreductase(deaminating)(flavin-containing), EC 1.4.3.4, 1.4.3.9
   H2O + O2 + L-Adrenaline => H2O2 + Methanamine + 3,4-Dihydroxymandelaldehyde  (cytosol)
   Genes: BPNJPA_01110

19. 2-Propyn-1-al:NAD+ oxidoreductase, EC 1.2.1.3, 1.1.1.70
   H2O + NAD + 2-Propyn-1-al <=> 2 H+ + NADH + Propynoate  (cytosol)
   Genes: BPNJPA_14555

20. D-Glucuronolactone:NAD+ oxidoreductase, EC 1.2.1.3, 1.1.1.70
   2 H2O + NAD + Glucurone => 3 H+ + NADH + D-Glucarate  (cytosol)
   Genes: BPNJPA_14555

21. 4-Trimethylammoniobutanal:NAD+ 1-oxidoreductase, EC 1.2.1.3, 1.1.1.70
   H2O + NAD + 4-Trimethylammoniobutanal <=> 2 H+ + NADH + gamma-butyrobetaine  (cytosol)
   Genes: BPNJPA_14555

22. (S)-Methylmalonate semialdehyde:NAD+ oxidoreductase, EC 1.2.1.3, 1.1.1.70
   H2O + NAD + 3-Oxo-2-methylpropanoate <=> 2 H+ + NADH + Methylmalonate  (cytosol)
   Genes: BPNJPA_14555

23. N-Acetylputrescine:oxygen oxidoreductase(deaminating)(flavin-containing), EC 1.4.3.4, 1.4.3.9
   H2O + O2 + N-Acetylputrescine => H2O2 + NH3 + N4-Acetylaminobutanal  (cytosol)
   Genes: BPNJPA_01110

24. N4-Acetylaminobutanal:NAD+ oxidoreductase, EC 1.2.1.3, 1.1.1.70
   H2O + NAD + N4-Acetylaminobutanal <=> 2 H+ + NADH + 4-Acetamidobutanoate  (cytosol)
   Genes: BPNJPA_14555

25. Imidazole acetaldehyde:NAD+ oxidoreductase, EC 1.2.1.3, 1.1.1.70
   H2O + NAD + Imidazole acetaldehyde <=> 2 H+ + NADH + 4-Imidazoleacetate  (cytosol)
   Genes: BPNJPA_14555

26. 4-(2-Aminoethyl)-1,2-benzenediol:oxygen oxidoreductase(deaminating)(flavin-containing), EC 1.4.3.4, 1.4.3.9
   H2O + O2 + Dopamine => H2O2 + NH3 + Protocatechuatealdehyde  (cytosol)
   Genes: BPNJPA_01110

27. 3,4-Dihydroxyphenylacetaldehyde:NAD+ oxidoreductase, EC 1.2.1.3, 1.1.1.70
   H2O + NAD + Protocatechuatealdehyde <=> 2 H+ + NADH + Homoprotocatechuate  (cytosol)
   Genes: BPNJPA_14555

28. 3alpha,7alpha-Dihydroxy-5beta-cholestan-26-al:NAD+ oxidoreductase, EC 1.2.1.3, 1.1.1.70
   H2O + NAD + 3alpha,7alpha-Dihydroxy-5beta-cholestan-26-al <=> 2 H+ + NADH + 3alpha,7alpha-Dihydroxy-5beta-cholestanate  (cytosol)
   Genes: BPNJPA_14555

29. N-Methylhistamine:oxygen oxidoreductase (deaminating) (copper-containing), EC 1.4.3.4, 1.4.3.9
   H2O + O2 + 3-Methylhistamine => H2O2 + NH3 + Methylimidazoleacetaldehyde  (cytosol)
   Genes: BPNJPA_01110

30. 3-Methoxytyramine:oxygen oxidoreductase (deaminating) (copper-containing), EC 1.4.3.4, 1.4.3.9
   H2O + O2 + 3-Methoxytyramine => H2O2 + NH3 + 3-Methoxy-4-hydroxyphenylacetaldehyde  (cytosol)
   Genes: BPNJPA_01110

31. L-Normetanephrine:oxygen oxidoreductase (deaminating) (copper-containing), EC 1.4.3.4, 1.4.3.9
   H2O + O2 + L-Normetanephrine => H2O2 + NH3 + 3-Methoxy-4-hydroxyphenylglycolaldehyde  (cytosol)
   Genes: BPNJPA_01110

32. 3-Methoxy-4-hydroxyphenylglycolaldehyde:NAD+ oxidoreductase, EC 1.2.1.3, 1.1.1.70
   H2O + NAD + 3-Methoxy-4-hydroxyphenylglycolaldehyde <=> 2 H+ + NADH + Vanillylmandelic acid  (cytosol)
   Genes: BPNJPA_14555

33. L-Metanephrine:oxygen oxidoreductase (deaminating) (flavin-containing), EC 1.4.3.4, 1.4.3.9
   H2O + O2 + L-Metanephrine => H2O2 + Methanamine + 3-Methoxy-4-hydroxyphenylglycolaldehyde  (cytosol)
   Genes: BPNJPA_01110

34. 3-Hydroxykynurenamine:oxygen oxidoreductase(deaminating)(flavin-containing), EC 1.4.3.4, 1.4.3.9
   O2 + 3-Hydroxykynurenamine => H2O2 + NH3 + Quinoline-4,8-diol  (cytosol)
   Genes: BPNJPA_01110

35. 5-Hydroxykynurenamine:oxygen oxidoreductase(deaminating)(flavin-containing), EC 1.4.3.4, 1.4.3.9
   O2 + 5-Hydroxykynurenamine => H2O2 + NH3 + Quinoline-4,6-diol  (cytosol)
   Genes: BPNJPA_01110

36. Chloroacetaldehyde:NAD+ oxidoreductase, EC 1.2.1.3, 1.1.1.70
   H2O + NAD + 2-Chloroethanal <=> 2 H+ + NADH + Chloroacetic acid  (cytosol)
   Genes: BPNJPA_14555

37. Aldehyde:NAD+ oxidoreductase, EC 1.2.1.3, 1.1.1.70
   H2O + NAD + Perillaldehyde <=> 2 H+ + NADH + Perillic acid  (cytosol)
   Genes: BPNJPA_14555

38. 1-octanal dehydrogenase (NAD+), EC 1.2.1.3, 1.1.1.70
   H2O + NAD + octanal <=> 2 H+ + NADH + octanoate  (cytosol)
   Genes: BPNJPA_14555

39. fatty aldehyde dehydrogenase, EC 1.2.1.3, 1.1.1.70
   H2O + NAD + 1-Octanal <=> 2 H+ + NADH + octanoate  (cytosol)
   Genes: BPNJPA_14555

40. didemethylcitalopram:oxygen oxidoreductase(deaminating)(flavin-containing), EC 1.4.3.4, 1.4.3.9
   H2O + O2 + Didemethylcitalopram => H2O2 + NH3 + Citalopram aldehyde  (cytosol)
   Genes: BPNJPA_01110

41. Citalopram:oxygen oxidoreductase(deaminating)(flavin-containing), EC 1.4.3.4, 1.4.3.9
   H2O + O2 + Citalopram => H2O2 + Citalopram aldehyde + (CH3)2NH  (cytosol)
   Genes: BPNJPA_01110

42. Demethylcitalopram:oxygen oxidoreductase(deaminating)(flavin-containing), EC 1.4.3.4, 1.4.3.9
   H2O + O2 + Demethylcitalopram => H2O2 + Methanamine + Citalopram aldehyde  (cytosol)
   Genes: BPNJPA_01110

43. aldehyde dehydrogenase, putative / antiquitin, putative, EC 1.2.1.3, 1.1.1.70
   H2O + NADP + Acetaldehyde => 2 H+ + NADPH + Acetate  (cytosol)
   Genes: BPNJPA_14555

44. 3-Butyn-1-al:NAD+ oxidoreductase, EC 1.2.1.3, 1.1.1.70
   H2O + NAD + 3-Butyn-1-al <=> 2 H+ + NADH + 3-Butynoate  (cytosol)
   Genes: BPNJPA_14555

Genes: BPNJPA_14555, BPNJPA_01110